Gut microbiome atlas model msp_0321: Pyrimidine metabolism
Organism: [Clostridium] sp. CAG:411 (metagenomic species pangenome msp_0321)
56 reactions.
The model file names no subsystems; reactions are grouped by the subsystem or pathway that their identifiers have in BiGG, VMH, KEGG or MetaCyc, so a group may be only a fragment of its pathway.

- ATP + 2'-Deoxy-5-hydroxymethylcytidine-5'-diphosphate ⇌ ADP + 2'-Deoxy-5-hydroxymethylcytidine-5'-triphosphate in the cytosol. rxn00107 (EC 2.7.4.6), no gene assigned.
- ATP + UDP ⇌ ADP + UTP in the cytosol. ATP:nucleoside-diphosphate phosphatransferase (EC 2.7.4.6), no gene assigned.
- UTP + Cytidine → UDP + CMP in the cytosol. UTP:cytidine 5'-phosphotransferase (EC 2.7.1.48), no gene assigned.
- ATP + NH3 + UTP ⇌ ADP + Phosphate + CTP + 2 H+ in the cytosol. UTP:ammonia ligase(ADP-forming) (EC 6.3.4.2), no gene assigned.
- ATP + CDP ⇌ ADP + CTP in the cytosol. ATP:nucleoside-diphosphate phosphatransferase (EC 2.7.4.6), no gene assigned.
- H2O + ATP + L-Glutamine + UTP → ADP + Phosphate + L-Glutamate + CTP + 2 H+ in the cytosol. UTP:ammonia ligase(ADP-forming) (EC 6.3.4.2), no gene assigned.
- UTP + Uridine → UDP + UMP in the cytosol. UTP:uridine 5'-phosphotransferase (EC 2.7.1.48), no gene assigned.
- ATP + UMP ⇌ ADP + UDP in the cytosol. ATP:nucleoside-phosphate phosphotransferase (EC 2.7.4.4, 2.7.4.14, 2.7.4.22, 2.7.4.-), no gene assigned.
- H2O + UMP → Phosphate + H+ + Uridine in the cytosol. Uridine 5'-monophosphate phosphohydrolase (EC 3.1.3.5, 3.1.3.5), no gene assigned.
- ATP + Uridine → ADP + UMP in the cytosol. ATP:uridine 5'-phosphotransferase (EC 2.7.1.48), no gene assigned.
- H+ + Orotidylic acid ⇌ CO2 + UMP in the cytosol. Orotidine-5'-phosphate carboxy-lyase (EC 4.1.1.23), no gene assigned.
- GTP + Uridine → GDP + UMP in the cytosol. GTP:uridine 5'-phosphotransferase (EC 2.7.1.48), no gene assigned.
- ITP + Uridine → IDP + UMP in the cytosol. ITP:uridine 5'-phosphotransferase (EC 2.7.1.48), no gene assigned.
- Phosphate + H+ + Uridine ⇌ Uracil + Ribose 1-phosphate in the cytosol. Uridine:orthophosphate ribosyltransferase (EC 2.4.2.2, 2.4.2.3), no gene assigned.
- NADH + H+ + Uracil → NAD + Hydrouracil in the cytosol. 5,6-Dihydrouracil:NAD+ oxidoreductase (EC 1.3.1.1), no gene assigned.
- H2O + Hydrouracil → H+ + 3-Ureidopropanoate in the cytosol. 5,6-Dihydrouracil amidohydrolase (EC 3.5.2.2), no gene assigned.
- H2O + 2 H+ + 3-Ureidopropanoate → CO2 + NH3 + beta-Alanine in the cytosol. N-Carbamoyl-beta-alanine amidohydrolase (EC 3.5.1.6), no gene assigned.
- Phosphate + H+ + Deoxyuridine ⇌ Uracil + deoxyribose-1-phosphate in the cytosol. deoxyuridine:orthophosphate 2-deoxy-D-ribosyltransferase (EC 2.4.2.1, 2.4.2.4, 2.4.2.23, 2.4.2.2), no gene assigned.
- Phosphate + H+ + Thymidine ⇌ Thymine + deoxyribose-1-phosphate in the cytosol. Thymidine:orthophosphate deoxyribosyltransferase (EC 2.4.2.4), no gene assigned.
- NADH + H+ + Thymine → NAD + Dihydrothymine in the cytosol. 5,6-Dihydrothymine:NAD+ oxidoreductase (EC 1.3.1.1), no gene assigned.
- H2O + Dihydrothymine → H+ + 3-Ureidoisobutyrate in the cytosol. 5,6-Dihydrothymine amidohydrolase (EC 3.5.2.2), no gene assigned.
- H2O + 2 H+ + 3-Ureidoisobutyrate → CO2 + NH3 + 3-Aminoisobutanoate in the cytosol. 3-Ureidoisobutyrate amidohydrolase (EC 3.5.1.6), no gene assigned.
- Phosphate + H+ + Cytidine ⇌ Cytosine + Ribose 1-phosphate in the cytosol. Cytidine:orthophosphate alpha-D-ribosyltransferase (EC 2.4.2.2), no gene assigned.
- H2O + CMP ⇌ ribose-5-phosphate + Cytosine in the cytosol. Cytidine-5'-monophosphate phosphoribo(deoxyribo)hydrolase (EC 3.2.2.10), no gene assigned.
- H2O + H+ + Cytosine → NH3 + Uracil in the cytosol. Cytosine aminohydrolase (EC 3.5.4.1), no gene assigned.
- dGTP + Uridine → UMP + dGDP in the cytosol. dGTP:uridine 5'-phosphotransferase (EC 2.7.1.48), no gene assigned.
- Uridine + dUTP → UMP + dUDP in the cytosol. dUTP:uridine 5'-phosphotransferase (EC 2.7.1.48), no gene assigned.
- ATP + dUMP ⇌ ADP + dUDP in the cytosol. ATP:dTMP phosphotransferase (EC 2.7.4.4, 2.7.4.9), no gene assigned.
- ATP + dUDP ⇌ ADP + dUTP in the cytosol. ATP:nucleoside-diphosphate phosphatransferase (EC 2.7.4.6), no gene assigned.
- H2O + dUTP → PPi + dUMP in the cytosol. dUTP nucleotidohydrolase (EC 3.6.1.19, 3.6.1.23), no gene assigned.
- H2O + dUMP → Phosphate + H+ + Deoxyuridine in the cytosol. 5'-nucleotidase (dUMP) (EC 3.1.3.5, 3.1.3.5), no gene assigned.
- ATP + Deoxyuridine → ADP + dUMP in the cytosol. ATP:deoxyuridine 5'-phosphotransferase (EC 2.7.1.21), no gene assigned.
- dUTP + Cytidine → CMP + dUDP in the cytosol. dUTP:cytidine 5'-phosphotransferase (EC 2.7.1.48), no gene assigned.
- UTP + trdrd → H2O + dUTP + trdox in the cytosol. Ribonucleotide reductase: UTP (EC 1.17.4.2), no gene assigned.
- H2O + CMP → Phosphate + H+ + Cytidine in the cytosol. Cytidine-5'-monophosphate phosphohydrolase (EC 3.1.3.5, 3.1.3.5), no gene assigned.
- ATP + Cytidine → ADP + CMP in the cytosol. ATP:cytidine 5'-phosphotransferase (EC 2.7.1.48), no gene assigned.
- GTP + Cytidine → GDP + CMP in the cytosol. GTP:cytidine 5'-phosphotransferase (EC 2.7.1.48), no gene assigned.
- ITP + Cytidine → CMP + IDP in the cytosol. ITP:cytidine 5'-phosphotransferase (EC 2.7.1.48), no gene assigned.
- H2O + H+ + Cytidine → NH3 + Uridine in the cytosol. Cytidine aminohydrolase (EC 3.5.4.5), no gene assigned.
- dGTP + Cytidine → CMP + dGDP in the cytosol. dGTP:cytidine 5'-phosphotransferase (EC 2.7.1.48), no gene assigned.
- ATP + CMP ⇌ ADP + CDP in the cytosol. ATP:CMP phosphotransferase (EC 2.7.4.14), no gene assigned.
- H2O + 2 ATP + L-Glutamine + H2CO3 → 2 ADP + Phosphate + L-Glutamate + H+ + Carbamoylphosphate in the cytosol. Carbon-dioxide:L-glutamine amido-ligase (ADP-forming, (EC 6.3.5.5), no gene assigned.
- L-Aspartate + Carbamoylphosphate → Phosphate + 2 H+ + N-Carbamoyl-L-aspartate in the cytosol. Carbamoyl-phosphate:L-aspartate carbamoyltransferase (EC 2.1.3.2), no gene assigned.
- H2O + S-Dihydroorotate ⇌ H+ + N-Carbamoyl-L-aspartate in the cytosol. (S)-Dihydroorotate amidohydrolase (EC 3.5.2.3), no gene assigned.
- H2O + UppppU → UTP + UMP in the cytosol. P1,P4-Bis(5'-nucleosyl)-tetraphosphate nucleotidohydrolase (EC 3.6.1.17), no gene assigned.
- H2O + H+ + 5-Methylcytosine → NH3 + Thymine in the cytosol. 5-Methylcytosine aminohydrolase (EC 3.5.4.1), no gene assigned.
- NADH + H+ + Orotate → NAD + S-Dihydroorotate in the cytosol. (S)-Dihydroorotate:(acceptor) oxidoreductase (EC 1.3.1.14, 1.3.99.11, 1.3.3.2), no gene assigned.
- PRPP + Orotate → PPi + Orotidylic acid in the cytosol. Orotidine-5'-phosphate:pyrophosphate phosphoribosyltransferase (EC 2.4.2.10), no gene assigned.
- ATP + dTMP ⇌ ADP + dTDP in the cytosol. ATP:dTMP phosphotransferase (EC 2.7.4.12, 2.7.4.9), no gene assigned.
- H2O + H+ + Deoxycytidine → NH3 + Deoxyuridine in the cytosol. Deoxycytidine aminohydrolase (EC 3.5.4.14, 3.5.4.5), no gene assigned.
- H2O + 2',3'-Cyclic UMP → 3'-UMP in the cytosol. 2',3'-Cyclic UMP 3'-nucleotidohydrolase (EC 3.1.4.16), no gene assigned.
- H2O + 3'-UMP → Phosphate + H+ + Uridine in the cytosol. Uridine 3'-monophosphate phosphohydrolase (EC 3.1.3.6), no gene assigned.
- H2O + 2',3'-Cyclic CMP → 3'-CMP in the cytosol. 2',3'-Cyclic CMP 3'-nucleotidohydrolase (EC 3.1.4.16), no gene assigned.
- H2O + 3'-CMP → Phosphate + H+ + Cytidine in the cytosol. Cytidine 3'-phosphate phosphohydrolase (EC 3.1.3.6), no gene assigned.
- NADP + trdrd → NADPH + H+ + trdox in the cytosol. TRDR (EC 1.6.4.5, 1.8.1.9), no gene assigned.
- UDP + trdrd → H2O + dUDP + trdox in the cytosol. 2'-Deoxyuridine 5'-diphosphate:oxidized-thioredoxin (EC 1.17.4.1), no gene assigned.